One subsystem of GCA_009680455.1 (dienerlab/2026_strain_course), a genome-scale metabolic model of an organism or community that the file does not name: 5 reactions and 1 gene.

1. acyl-CoA oxidase (octadecanoyl-CoA), peroxisomal, EC 1.3.3.6
   H+ + O2 + strcoa → H2O2 + (2E)-Octadecenoyl-CoA  (cytosol)
   Genes: WKRD01000006_1_17

2. acyl-CoA oxidase (hexadecanoyl-CoA), peroxisomal, EC 1.3.3.6
   O2 + Palmitoyl-CoA → H2O2 + (2E)-Hexadecenoyl-CoA  (cytosol)
   Genes: WKRD01000006_1_17

3. acyl-CoA oxidase, EC 1.3.3.6
   O2 + Myristoyl-CoA → H2O2 + (2E)-Tetradecenoyl-CoA  (cytosol)
   Genes: WKRD01000006_1_17

4. acyl-CoA oxidase (dodecanoyl-CoA), peroxisomal, EC 1.3.3.6
   O2 + Lauroyl-CoA → H2O2 + (2E)-Dodecenoyl-CoA  (cytosol)
   Genes: WKRD01000006_1_17

5. acyl-CoA oxidase (decanoyl-CoA), peroxisomal, EC 1.3.3.6
   O2 + Decanoyl-CoA → H2O2 + (2E)-Decenoyl-CoA  (cytosol)
   Genes: WKRD01000006_1_17

Subsystem: propanoyl-CoA degradation II